A KEGG organism pathway
Organism: Leuconostoc mesenteroides KFRI-MG (Prokaryotes > Bacteria > Bacilli > Leuconostoc)
Genes are placed on KEGG's reference pathway by orthology. The organism may not use every step.

## Genes
* LMES_1075: Ribosomal protein S1 [K02945]
* LMES_1008: Ribosomal protein S2 [K02967]
* LMES_0153: Ribosomal protein S3 [K02982]
* LMES_1601: Ribosomal protein S4 [K02986]
* LMES_0163: Ribosomal protein S5 [K02988]
* LMES_1722: Ribosomal protein S6 [K02990]
* LMES_0139: Ribosomal protein S7 [K02992]
* LMES_0160: Ribosomal protein S8 [K02994]
* LMES_0182: Ribosomal protein S9 [K02996]
* LMES_0146: Ribosomal protein S10 [K02946]
* LMES_0171: Ribosomal protein S11 [K02948]
* LMES_0138: Ribosomal protein S12 [K02950]
* LMES_0170: Ribosomal protein S13 [K02952]
* LMES_1138: Ribosomal protein S14 [K02954]
* LMES_1367: Ribosomal protein S15P/S13E [K02956]
* LMES_1263: Ribosomal protein S16 [K02959]
* LMES_0156: Ribosomal protein S17 [K02961]
* LMES_1720: Ribosomal protein S18 [K02963]
* LMES_0151: Ribosomal protein S19 [K02965]
* LMES_1368: Ribosomal protein S20 [K02968]
* LMES_1086: Ribosomal protein S21 [K02970]
* LMES_0214: Ribosomal protein L1 [K02863]
* LMES_0150: Ribosomal protein L2 [K02886]
* LMES_0147: Ribosomal protein L3 [K02906]
* LMES_0148: Ribosomal protein L4 [K02926]
* LMES_0159: Ribosomal protein L5 [K02931]
* LMES_0161: Ribosomal protein L6P [K02933]
* LMES_0216: Ribosomal protein L7/L12 [K02935]
* LMES_1718: Ribosomal protein L9 [K02939]
* LMES_0215: Ribosomal protein L10 [K02864]
* LMES_0213: Ribosomal protein L11 [K02867]
* LMES_0181: Ribosomal protein L13 [K02871]
* LMES_0157: Ribosomal protein L14 [K02874]
* LMES_0165: Ribosomal protein L15 [K02876]
* LMES_0154: Ribosomal protein L16 [K02878]
* LMES_0173: Ribosomal protein L17 [K02879]
* LMES_0162: Ribosomal protein L18 [K02881]
* LMES_0535: Ribosomal protein L19 [K02884]
* LMES_1220: Ribosomal protein L20 [K02887]
* LMES_1107: Ribosomal protein L21 [K02888]
* LMES_0152: Ribosomal protein L22 [K02890]
* LMES_0149: Ribosomal protein L23 [K02892]
* LMES_0158: Ribosomal protein L24 [K02895]
* LMES_1106: Ribosomal protein L27 [K02899]
* LMES_1284: Ribosomal protein L28 [K02902]
* LMES_0155: Ribosomal protein L29 [K02904]
* LMES_0164: Ribosomal protein L30 [K02907]
* LMES_0384: Ribosomal protein L31 [K02909]
* LMES_1225: Ribosomal protein L32 [K02911]
* LMES_1139: Ribosomal protein L33 [K02913]
* LMES_1814: Ribosomal protein L34 [K02914]
* LMES_1221: Ribosomal protein L35 [K02916]
* LMES_0169: Ribosomal protein L36 [K02919]
* LMES_r2001: 16S ribosomal RNA [K01977]
* LMES_r2004: 16S ribosomal RNA [K01977]
* LMES_r2009: 16S ribosomal RNA [K01977]
* LMES_r2012: 16S ribisomal RNA [K01977]
* LMES_r2002: 23S ribosomal RNA [K01980]
* LMES_r2011: 23S ribosomal RNA [K01980]
* LMES_r2005: 23S ribosomal RNA [K01980]
* LMES_r2008: 23S ribosomal RNA [K01980]
* LMES_r2003: 5S ribosomal RNA [K01985]
* LMES_r2007: 5S ribosomal RNA [K01985]
* LMES_r2010: 5S ribosomal RNA [K01985]
* LMES_r2006: 5S ribosomal RNA [K01985]

Name of this pathway: Ribosome - Leuconostoc mesenteroides KFRI-MG
KEGG pathway lmk03010
Class: Genetic Information Processing > Translation
